SRR9275439.asm1 (Gibbons-Lab/2021_microbiome_course_data): Glutamate metabolism
Organism: an organism or community that the file does not name
8 reactions and 16 genes.
The model file names no subsystems; reactions are grouped by the subsystem or pathway that their identifiers have in BiGG, VMH, KEGG or MetaCyc, so a group may be only a fragment of its pathway.

reaction | equation | compartment | EC | gene rule | PMID
GLUNpp: Glutaminase | L-Glutamine + H2O => L-Glutamate + Ammonium | periplasm | 1.4.1.13, 1.4.7.1, 3.5.1.2, 3.5.1.38, 4.3.3.6, 6.3.4.2, 6.3.5.2, 6.3.5.4, 6.3.5.5 | k141_12_103 or k141_136_13 | -
GLNS: Glutamine synthetase | ATP + L-Glutamate + Ammonium => ADP + L-Glutamine + H+ + Phosphate | cytosol | 6.3.1.2 | k141_63_22 | -
GLUN: Glutaminase | L-Glutamine + H2O => L-Glutamate + Ammonium | cytosol | 1.4.1.13, 1.4.7.1, 3.5.1.2, 3.5.1.38, 4.3.3.6, 6.3.4.2, 6.3.5.2, 6.3.5.4, 6.3.5.5 | k141_12_109 or k141_135_146 or k141_135_189 or k141_136_13 or k141_32_57 or k141_67_24 or k141_67_25 or k141_68_14 | -
GLUDC: Glutamate Decarboxylase | L-Glutamate + H+ => 4-Aminobutanoate + CO2 | cytosol | 4.1.1.15 | k141_101_312 or k141_68_13 | -
GLUDxi: Glutamate dehydrogenase  NAD | L-Glutamate + H2O + Nicotinamide adenine dinucleotide <=> 2-Oxoglutarate + H+ + Nicotinamide adenine dinucleotide - reduced + Ammonium | cytosol | 1.4.1.2, 1.4.1.3, 1.4.1.4 | k141_110_171 | -
GLUDy: Glutamate dehydrogenase (NADP) | L-Glutamate + H2O + Nicotinamide adenine dinucleotide phosphate <=> 2-Oxoglutarate + H+ + Nicotinamide adenine dinucleotide phosphate - reduced + Ammonium | cytosol | 1.4.1.13, 1.4.1.3, 1.4.1.4 | k141_110_171 or (k141_135_146 and k141_67_21) | -
GLUSx: Glutamate synthase  NADH2 | 2-Oxoglutarate + L-Glutamine + H+ + Nicotinamide adenine dinucleotide - reduced => 2 L-Glutamate + Nicotinamide adenine dinucleotide | cytosol | 1.4.1.14 | k141_135_146 or k141_35_47 or k141_67_21 or (k141_67_20 and k141_67_21) | -
GLUSy: Glutamate synthase (NADPH) | 2-Oxoglutarate + L-Glutamine + H+ + Nicotinamide adenine dinucleotide phosphate - reduced => 2 L-Glutamate + Nicotinamide adenine dinucleotide phosphate | cytosol | 1.4.1.13 | k141_135_146 or k141_35_47 or k141_67_21 or (k141_135_146 and k141_67_21) or (k141_67_20 and k141_67_21) | -